Cardiolipin Biosynthesis CL(i-13:0/18:2(9Z,11Z)/19:0/i-22:0) (SMP0324045)

Organism: Mus musculus
Category: Metabolite Pathway / Metabolic

Description
Cardiolipin (CL) is an important component of the inner mitochondrial membrane where it constitutes about 20% of the total lipid composition. It is essential for the optimal function of numerous enzymes that are involved in mitochondrial energy metabolism (Wikipedia). Cardiolipin biosynthesis occurs mainly in the mitochondria, but there also exists an alternative synthesis route for CDP-diacylglycerol that takes place in the endoplasmic reticulum. This second route may supplement this pathway. All membrane-localized enzymes are coloured dark green in the image. First, dihydroxyacetone phosphate (or glycerone phosphate) from glycolysis is used by the cytosolic enzyme glycerol-3-phosphate dehydrogenase [NAD(+)] to synthesize sn-glycerol 3-phosphate. Second, the mitochondrial outer membrane enzyme glycerol-3-phosphate acyltransferase esterifies an acyl-group to the sn-1 position of sn-glycerol 3-phosphate to form 1-acyl-sn-glycerol 3-phosphate (lysophosphatidic acid or LPA). Third, the enzyme 1-acyl-sn-glycerol-3-phosphate acyltransferase converts LPA into phosphatidic acid (PA or 1,2-diacyl-sn-glycerol 3-phosphate) by esterifying an acyl-group to the sn-2 position of the glycerol backbone. PA is then transferred to the inner mitochondrial membrane to continue cardiolipin synthesis. Fourth, magnesium-dependent phosphatidate cytidylyltransferase catalyzes the conversion of PA into CDP-diacylglycerol. Fifth, CDP-diacylglycerol--glycerol-3-phosphate 3-phosphatidyltransferase synthesizes phosphatidylglycerophosphate (PGP). Sixth, phosphatidylglycerophosphatase and protein-tyrosine phosphatase dephosphorylates PGP to form phosphatidylglycerol (PG). Last, cardiolipin synthase catalyzes the synthesis of cardiolipin by transferring a phosphatidyl group from a second CDP-diacylglycerol to PG. It requires a divalent metal cation cofactor.

Reactions among these elements
1. Dihydroxyacetone phosphate + NADH => Glycerol 3-phosphate + NAD; catalyst: Glycerol-3-phosphate dehydrogenase [NAD(+)], cytoplasmic (Gpd1)
2. Isotridecanoyl-CoA + Glycerol 3-phosphate => Coenzyme A + LysoPA(i-13:0/0:0); catalyst: Glycerol-3-phosphate acyltransferase
3. LysoPA(i-13:0/0:0) + (9Z,11Z)-Octadecadienoyl-CoA => PA(i-13:0/18:2(9Z,11Z)) + Coenzyme A; catalyst: 1-Acyl-sn-glycerol-3-phosphate acyltransferase epsilon
4. Cytidine triphosphate + PA(i-13:0/18:2(9Z,11Z)) => Pyrophosphate + CDP-DG(i-13:0/18:2(9Z,11Z)); catalyst: Phosphatidate cytidylyltransferase 2
5. CDP-DG(i-13:0/18:2(9Z,11Z)) + Glycerol 3-phosphate => PGP(i-13:0/18:2(9Z,11Z)) + Cytidine monophosphate; catalyst: CDP-diacylglycerol--glycerol-3-phosphate 3-phosphatidyltransferase, mitochondrial

Proteins
Glycerol-3-phosphate dehydrogenase [NAD(+)], cytoplasmic (Gpd1, P13707); Glycerol-3-phosphate dehydrogenase [NAD(+)], cytoplasmic (Gpd1, Q5DTS5); 1-Acyl-sn-glycerol-3-phosphate acyltransferase epsilon (Agpat5, Q9D1E8); 1-acyl-sn-glycerol-3-phosphate acyltransferase epsilon (Agpat5, Q8CGN6); Phosphatidate cytidylyltransferase 2 (Cds2, Q99L43); Phosphatidate cytidylyltransferase 2 (Cds2, Q6NSU1); CDP-diacylglycerol--glycerol-3-phosphate 3-phosphatidyltransferase, mitochondrial (Pgs1, Q8BHF7); CDP-diacylglycerol--glycerol-3-phosphate 3-phosphatidyltransferase, mitochondrial (Pgs1, Q8R4R7); Phosphatidylglycerophosphatase and protein-tyrosine phosphatase 1 (Ptpmt1, Q66GT5); Phosphatidylglycerophosphatase and protein-tyrosine phosphatase 1 (Ptpmt1, Q9D622); Glycerol-3-phosphate acyltransferase; Cardiolipin synthase

Genes in the diagram
Gpam, Crls1

Metabolites
(9Z,11Z)-Octadecadienoyl-CoA; CDP-DG(i-13:0/18:2(9Z,11Z)); Coenzyme A; Cytidine monophosphate; Cytidine triphosphate; Dihydroxyacetone phosphate; Glycerol 3-phosphate; Hydrogen Ion; Isotridecanoyl-CoA; LysoPA(i-13:0/0:0); NAD; NADH; PA(i-13:0/18:2(9Z,11Z)); PG(16:0/16:0); PGP(i-13:0/18:2(9Z,11Z)); Phosphate; Pyrophosphate; Water

References
PMID 3027100, PMID 3755721, PMID 3015943, PMID 1721057, PMID 16682971, PMID 16141072